2015_03_23_model (marichards/methanococcus): Folate biosynthesis
Organism: an organism or community that the file does not name
8 reactions and 4 genes.
The model file names no subsystems; reactions are grouped by the subsystem or pathway that their identifiers have in BiGG, VMH, KEGG or MetaCyc, so a group may be only a fragment of its pathway.

reaction | equation | compartment | EC | gene rule | PMID
GTP 7,8-8,9-dihydrolase | H2O + GTP -> Formamidopyrimidine_nucleoside_triphosphate | cytosol | 3.5.4.16 | mmp0034 | -
Formamidopyrimidine nucleoside triphosphate 7,8-8,9-dihydrolase | H2O + Formamidopyrimidine_nucleoside_triphosphate <-> H + 2_5-Diaminopyrimidine_nucleoside_triphosphate + Formate | cytosol | 3.5.4.16 | mmp0034 | -
GTP 7,8-8,9-dihydrolase | 2_5-Diaminopyrimidine_nucleoside_triphosphate <-> 2_5-Diamino-6-5'-triphosphoryl-3'_4'-trihydroxy-2'-oxopentyl-_amino-4-oxopyrimidine | cytosol | 3.5.4.16, 6.-.-.- | mmp0034 | -
2-Amino-4-hydroxy-6-(erythro-1,2,3-trihydroxypropyl) | 2_5-Diamino-6-5'-triphosphoryl-3'_4'-trihydroxy-2'-oxopentyl-_amino-4-oxopyrimidine -> H2O + 7_8-Dihydroneopterin_3'-triphosphate | cytosol | 3.5.4.16 | mmp0034 | -
chorismate:L-glutamine aminotransferase | L-Glutamine + Chorismate <-> L-Glutamate + ADC | cytosol | 2.6.1.85 | mmp1005 | -
Dihydroneopterin monophosphate dephosphorylase | H2O + Dihydroneopterin_phosphate <-> H + Phosphate + Dihydroneopterin | cytosol | 3.6.1.- | - | -
Dihydroneopterin aldolase | Dihydroneopterin <-> 6-hydroxymethyl_dihydropterin + Glycolaldehyde | cytosol | 4.1.2.25 | mmp0243 | -
ATP:2-amino-4-hydroxy-6-hydroxymethyl-7,8-dihydropteridine | ATP + 6-hydroxymethyl_dihydropterin <-> AMP + 2-Amino-4-hydroxy-6-hydroxymethyl-7-8-dihydropteridinediphosphate | cytosol | 2.7.6.3 | mmp0579 | -

Genes: mmp0034, mmp1005, mmp0243, mmp0579